Arginine and proline metabolism in Enterococcus faecium 9830091 5
Subsystem of AGORA2 Enterococcus faecium 9830091 5, a genome-scale metabolic model of Enterococcus faecium 9830091 5, version 2.01. It holds 11 reactions and 11 genes.

1. 5-deoxyadenosine nuclosidase (5DOAN)
   5-Deoxyadenosine + Water → 5-deoxyribose + Adenine  (cytosol)

2. Arginine deiminase (ARGDA), EC 3.5.3.6
   L-arginine + Water → L-citrulline + Ammonium  (cytosol)
   Genes: SGG_RS07065
   MetaNetX MNXR81722

3. Carbamate kinase (CBMKr), EC 2.7.2.2
   ATP + Carbon dioxide + Ammonium ⇌ ADP + Carbamoyl phosphate + 2 proton  (cytosol)
   Genes: SGG_RS07075
   MetaNetX MNXR81878

4. L-Erythro-4-Hydroxyglutamate:2-Oxoglutarate Aminotransferase (EHGLAT), EC 2.6.1.1
   2-Oxoglutarate + erythro-4-hydroxy-L-glutamate(1-) → 4-hydroxy-2-oxoglutarate(2-) + L-glutamate  (cytosol)
   Genes: SGG_RS13330 or SGG_RS14045 or SGG_RS14955
   MetaNetX MNXR33771

5. glutamate 5-kinase (GLU5K), EC 2.7.2.11
   ATP + L-glutamate → ADP + L-Glutamate 5-phosphate  (cytosol)
   Genes: 1157433.3.527.peg
   MetaNetX MNXR32778

6. Glutamate-5-semialdehyde dehydrogenase, reversible (G5SDr), EC 1.2.1.41
   L-Glutamate 5-phosphate + proton + Nicotinamide adenine dinucleotide phosphate - reduced ⇌ L-Glutamate 5-semialdehyde + Nicotinamide adenine dinucleotide phosphate + hydrogenphosphate  (cytosol)
   Genes: 1157433.3.526.peg
   MetaNetX MNXR2454

7. ornithine transacetylase (ORNTAC), EC 2.3.1.35
   N(2)-acetyl-L-ornithine + L-glutamate ⇌ N-acetyl-L-glutamate(2-) + Ornithine  (cytosol)
   Genes: 1157433.3.2175_17.peg
   MetaNetX MNXR32051

8. ornithine cyclodeaminase (ORNCD), EC 4.3.1.12
   Ornithine → Ammonium + L-proline  (cytosol)
   Genes: 1157433.3.2193.peg
   MetaNetX MNXR83536

9. L-ProlineNADP+ 5-oxidoreductase (P5CRyr), EC 1.5.1.2
   Nicotinamide adenine dinucleotide phosphate + L-proline ⇌ 1-Pyrroline-5-carboxylate + 2 proton + Nicotinamide adenine dinucleotide phosphate - reduced  (cytosol)
   Genes: SGG_RS05950
   MetaNetX MNXR7299

10. L-ProlineNAD+ 5-Oxidoreductase (PRO1x), EC 1.5.1.2, 1.5.99.8
   Nicotinamide adenine dinucleotide + L-proline → 1-Pyrroline-5-carboxylate + 2 proton + Nicotinamide adenine dinucleotide - reduced  (cytosol)
   Genes: SGG_RS05950
   Rhea 14108; KEGG R01248; MetaNetX MNXR102303

11. methylthioadenosine nucleosidase (MTAN), EC 3.2.2.16
   5-Methylthioadenosine + Water → 5-Methylthio-D-ribose + Adenine  (cytosol)
   Genes: SGG_RS15015 and SGG_RS15015
   MetaNetX MNXR3638

Genes: SGG_RS07065, SGG_RS07075, SGG_RS13330, SGG_RS14045, SGG_RS14955, 1157433.3.526.peg, 1157433.3.527.peg, SGG_RS15015, 1157433.3.2193.peg, 1157433.3.2175_17.peg, SGG_RS05950